One subsystem of 143387.63 (emmamglass/Bacterial_Pathogens_GENRE_Database), a genome-scale metabolic model of Fusobacterium necrophorum subsp. funduliforme: 8 reactions and 5 genes.
The model file names no subsystems; reactions are grouped by the subsystem or pathway that their identifiers have in BiGG, VMH, KEGG or MetaCyc, so a group may be only a fragment of its pathway.
Gene identifiers with a prefix, such as rhk:Kim5_PC00514, appear to be sequence matches in KEGG and can belong to other species.

1. NAD-dependent threonine 4-phosphate dehydrogenase, EC 1.1.1.262
   4-(Phosphonooxy)-threonine + NAD ⇌ 2-Amino-3-oxo-4-phosphonooxybutyrate + NADH + H+  (cytosol)
   Genes: rhk:Kim5_PC00514

2. rxn05116
   H+ + 2-Amino-3-oxo-4-phosphonooxybutyrate → 3-Amino-2-oxopropyl phosphate + CO2  (cytosol)
   Genes: rhk:Kim5_PC00514

3. O-Phospho-4-hydroxy-L-threonine phospho-lyase (adding water), EC 4.2.3.1
   H2O + 4-(Phosphonooxy)-threonine → 4-Hydroxy-L-threonine + Phosphate  (cytosol)
   Genes: fnf:BSQ88_03305

4. 2.7.1.35 (Plastidal), EC 2.7.1.-
   Pyridoxol + ATP ⇌ Pyridoxine phosphate + ADP + H+  (cytosol)
   Genes: fnf:BSQ88_08790

5. 2.7.1.35 (Plastidal)
   PM + ATP ⇌ Pyridoxamine phosphate + ADP + H+  (cytosol)
   Genes: fnf:BSQ88_08790

6. Pyridoxine:NADP+ 4-oxidoreductase, EC 1.1.1.65
   Pyridoxol + NADP ⇌ NADPH + H+ + Pyridoxal  (cytosol)

7. Rxnbwi-11.D, EC 2.7.1.35
   Pyridoxal + ATP ⇌ ADP + Pyridoxal phosphate + H+  (cytosol)
   Genes: fnf:BSQ88_08790

8. R07456
   Pyridoxal phosphate + L-Glutamate → L-Glutamine + Glyceraldehyde3-phosphate + D-Ribulose5-phosphate  (cytosol)
   Genes: fnf:BSQ88_09250 or pto:PTO0279

Subsystem: Vitamin B6 metabolism